Pentose phosphate pathway in Clostridium botulinum C str Eklund
Subsystem of AGORA2 Clostridium botulinum C str Eklund, a genome-scale metabolic model of Clostridium botulinum C str Eklund, version 2.01. It holds 16 reactions and 26 genes.

- ATP + 2-deoxy-D-ribose → 2-deoxy-D-ribose 5-phosphate(2-) + ADP + H+ in the cytosol. Deoxyribokinase (EC 2.7.1.15), encoded by CBC_RS05335 or WP_043989227.1.
- 2-deoxy-D-ribose 5-phosphate(2-) ⇌ Acetaldehyde + Glyceraldehyde 3-phosphate in the cytosol. 2-Deoxy-D-ribose-5-phosphate acetaldehyde-lyase (EC 4.1.2.4), encoded by CBC_RS00300.
- 2-Dehydro-3-deoxy-D-gluconate 6-phosphate ⇌ Glyceraldehyde 3-phosphate + Pyruvate in the cytosol. 2-dehydro-3-deoxy-D-gluconate-6-phosphate (EC 4.1.2.14), encoded by CBC_RS06790 and CBC_RS06790.
- Glyceraldehyde 3-phosphate + Sedoheptulose 7-phosphate ⇌ D-Erythrose 4-phosphate + D-Fructose 6-phosphate in the cytosol. Transaldolase (EC 2.2.1.2), encoded by CBC_RS10185.
- Sedoheptulose 1,7-bisphosphate ⇌ Dihydroxyacetone phosphate + D-Erythrose 4-phosphate in the cytosol. Sedoheptulose 1,7-bisphosphate D-glyceraldehyde-3-phosphate-lyase (EC 4.1.2.13), encoded by CBC_RS00915.
- D-Erythrose 4-phosphate + D-xylulose 5-phosphate(2-) ⇌ D-Fructose 6-phosphate + Glyceraldehyde 3-phosphate in the cytosol. Transketolase (EC 2.2.1.1), encoded by (WP_003363944.1 or WP_003363820.1) or CBC_RS01490 or CBC_RS01495.
- H+ + Thiamine diphosphate + D-xylulose 5-phosphate(2-) ⇌ alpha,beta-Dihydroxyethyl-ThDP + Glyceraldehyde 3-phosphate in the cytosol. D-xylulose-5-phosphate:thiamin diphosphate glycolaldehydetransferase, encoded by WP_043989193.1.
- alpha-D-Ribose 5-phosphate + D-xylulose 5-phosphate(2-) ⇌ Glyceraldehyde 3-phosphate + Sedoheptulose 7-phosphate in the cytosol. Transketolase (EC 2.2.1.1), encoded by (WP_003363820.1 or WP_003363944.1) or CBC_RS01490 or CBC_RS01495.
- ATP + Sedoheptulose 7-phosphate → ADP + H+ + Sedoheptulose 1,7-bisphosphate in the cytosol. ATPSedoheptulose 7-phosphate 1-phosphotransferase (EC 2.7.1.11), encoded by CBC_RS01330 or WP_003364083.1.
- 2-Deoxy-D-ribose 1-phosphate ⇌ 2-deoxy-D-ribose 5-phosphate(2-) in the cytosol. 2-Deoxy-D-Ribose 1-Phosphate 1, 5-Phosphomutase Ec:5.4.2.7, encoded by CBC_RS00295 or WP_003363314.1.
- alpha-D-Ribose 1-phosphate ⇌ alpha-D-Ribose 5-phosphate in the cytosol. Phosphopentomutase (EC 5.4.2.-, 5.4.2.2, 5.4.2.7), encoded by CBC_RS00295 or WP_003363314.1.
- ATP + alpha-D-Ribose 5-phosphate ⇌ AMP + H+ + 5-Phospho-alpha-D-ribose 1-diphosphate in the cytosol. Phosphoribosylpyrophosphate Synthetase (EC 2.7.6.1), encoded by CBC_RS08185 or WP_003366368.1.
- alpha-D-Ribose 5-phosphate ⇌ D-ribulose 5-phosphate(2-) in the cytosol. Ribose-5-Phosphate Isomerase (EC 5.3.1.6), encoded by CBC_RS02765 or (WP_039283046.1 or WP_003364495.1).
- D-ribulose 5-phosphate(2-) ⇌ D-xylulose 5-phosphate(2-) in the cytosol. Ribulose 5-Phosphate 3-Epimerase (EC 5.1.3.1), encoded by WP_003368554.1 or CBC_RS13875.
- ATP + D-ribose → ADP + H+ + alpha-D-Ribose 5-phosphate in the cytosol. Ribokinase (EC 2.7.1.15), encoded by CBC_RS05335 or WP_043989227.1.
- ATP + D-ribulose → ADP + H+ + D-ribulose 5-phosphate(2-) in the cytosol. D-Ribulokinase (EC 2.7.1.47), encoded by WP_043989240.1 or WP_043989494.1 or CBC_RS05775 or CBC_RS14035.

Genes: CBC_RS05335, WP_043989227.1, CBC_RS00300, CBC_RS06790, CBC_RS00915, CBC_RS01330, WP_003364083.1, CBC_RS00295, WP_003363314.1, CBC_RS08185, WP_003366368.1, WP_043989240.1, WP_043989494.1, CBC_RS05775, CBC_RS14035, WP_003368554.1, CBC_RS13875, CBC_RS02765, WP_039283046.1, WP_003364495.1, CBC_RS10185, WP_043989193.1, WP_003363820.1, WP_003363944.1, CBC_RS01490, CBC_RS01495